Anaplerotic Reactions in an organism or community that the file does not name
Subsystem of SRR9275034.asm1 (Gibbons-Lab/2021_microbiome_course_data), a genome-scale metabolic model of an organism or community that the file does not name. It holds 4 reactions and 4 genes.
The model file names no subsystems; reactions are grouped by the subsystem or pathway that their identifiers have in BiGG, VMH, KEGG or MetaCyc, so a group may be only a fragment of its pathway.

1. Malic enzyme (NADP), EC 1.1.1.40
   L-Malate + NADP+ => CO2 + NADPH + Pyruvate  (cytosol)
   Genes: k141_43_35

2. Inorganic diphosphatase, EC 3.6.1.1
   H2O + Diphosphate => H+ + 2 Phosphate  (cytosol)
   Genes: k141_21_7 or k141_45_62

3. Inorganic triphosphatase, EC 3.6.1.25
   H2O + Inorganic triphosphate => H+ + Phosphate + Diphosphate  (cytosol)
   Genes: k141_21_7

4. Phosphoenolpyruvate carboxylase, EC 4.1.1.31
   CO2 + H2O + Phosphoenolpyruvate => H+ + Oxaloacetate + Phosphate  (cytosol)
   Genes: k141_0_102

Genes: k141_43_35, k141_21_7, k141_45_62, k141_0_102